One subsystem of AGORA2 Escherichia coli 541 1, a genome-scale metabolic model of Escherichia coli 541 1, version 2.01: 17 reactions and 21 genes.

- 6-Phospho-D-galactose <-> D-Tagatose 6-phosphate in the cytosol. galactose-6-phosphate isomerase (EC 5.3.1.26), encoded by EC5411_RS09860 or WP_000151734.1. MetaNetX MNXR55526.
- Galactitol 1-phosphate + NAD+ <-> H+ + NADH + D-Tagatose 6-phosphate in the cytosol. Galactitol-1-phosphate dehydrogenase (EC 1.1.1.251), encoded by (EC5411_RS03860 or WP_000844263.1) or (EC5411_RS03860 or WP_000844263.1). MetaNetX MNXR2713.
- D-Galactonate -> 2-Dehydro-3-deoxy-D-galactonate + H2O in the cytosol. galactonate dehydratase (EC 4.2.1.6), encoded by EC5411_RS11070 or EC5411_RS11070. MetaNetX MNXR2500.
- 2-Dehydro-3-deoxy-D-galactonate + ATP -> 2-Dehydro-3-deoxy-D-galactonate 6-phosphate + ADP + H+ in the cytosol. 2-dehydro-3-deoxygalactonokinase (EC 2.7.1.58), encoded by EC5411_RS11060. MetaNetX MNXR33792.
- 2-Dehydro-3-deoxy-D-galactonate 6-phosphate <-> Glyceraldehyde 3-phosphate + Pyruvate in the cytosol. 2-dehydro-3-deoxy-6-phosphogalactonate aldolase (EC 4.1.2.21), encoded by EC5411_RS11065 or EC5411_RS19335. MetaNetX MNXR55208.
- D-Tagatose 1,6-biphosphate <-> Dihydroxyacetone phosphate + Glyceraldehyde 3-phosphate in the cytosol. Tagatose-bisphosphate aldolase (EC 4.1.2.40), encoded by EC5411_RS18935. MetaNetX MNXR51075.
- Galactitol 1-phosphate + NAD+ <-> L-Tagatose 6-phosphate + NADH in the cytosol. galactitol-1-phosphate:NAD+ oxidoreductase, encoded by EC5411_RS03860 or WP_000844263.1.
- 3-Ketolactose + H2O <-> 3-Keto-beta-D-galactose + beta D-glucose in the cytosol. 3-Ketolactose galactohydrolase, encoded by EC5411_RS17105.
- H2O + Lactose -> D-Galactose + D-glucose in the cytosol. b-galactosidase (EC 3.2.1.23), encoded by EC5411_RS17105 or EC5411_RS17105. MetaNetX MNXR93705.
- D-Galactose + H+ + NADH <-> galactitol + NAD+ in the cytosol. D-Galactose:NAD+ 1-oxidoreductase, encoded by WP_001058807.1.
- D-Galactose + H+ + NADPH <-> galactitol + NADP+ in the cytosol. D-Galactose:NADP+ 1-Oxidoreductase (EC 1.1.1.21), encoded by WP_001058807.1. Rhea 37970; KEGG R01095; MetaNetX MNXR100003.
- ATP + D-Galactose -> ADP + D-galactopyranose 1-phosphate + H+ in the cytosol. Galactokinase (EC 2.7.1.6), encoded by WP_000053415.1 or EC5411_RS12940. MetaNetX MNXR32659.
- D-galactopyranose 1-phosphate + H+ + UTP <-> Diphosphate + UDP-D-galactose(2-) in the cytosol. Galactose-1-Phosphate Uridylyltransferase (EC 2.7.7.10, 2.7.7.64), encoded by WP_000191531.1 or EC5411_RS12945. Rhea 14212; KEGG R00502; MetaNetX MNXR100014.
- UDPglucose <-> UDP-D-galactose(2-) in the cytosol. UDPglucose 4-Epimerase (EC 5.1.3.2), encoded by EC5411_RS12950 or EC5411_RS04090. KEGG R00291; MetaNetX MNXR105057.
- D-galactopyranose 1-phosphate + UDPglucose <-> D-Glucose 1-phosphate + UDP-D-galactose(2-) in the cytosol. UDPglucose-Hexose-1-Phosphate Uridylyltransferase (EC 2.7.7.12), no gene assigned. KEGG R00955; MetaNetX MNXR105090.
- D-Glucose 1-phosphate + H+ + UTP <-> Diphosphate + UDPglucose in the cytosol. UTP-Glucose-1-Phosphate Uridylyltransferase (EC 2.7.7.9), encoded by EC5411_RS15445 or EC5411_RS04095 or WP_000718995.1. MetaNetX MNXR69105.
- 1,4-Lactone + H2O <-> 4-Hydroxyacid + H+ in the cytosol. 1,4-Lactone hydroxyacylhydrolase, encoded by WP_000635545.1.

Subsystem: Galactose metabolism